One subsystem of Lactobacillus reuteri strain 609l (Tjmoutinho/Lactobacillus), a genome-scale metabolic model of Limosilactobacillus reuteri: 10 reactions and 7 genes.
The model file names no subsystems; reactions are grouped by the subsystem or pathway that their identifiers have in BiGG, VMH, KEGG or MetaCyc, so a group may be only a fragment of its pathway.

1. 2-amino-4-hydroxy-6-(D-erythro-1,2,3-trihydroxypropyl)-7,8-dihydropteridine glycolaldehyde-lyase, EC 4.1.2.25
   Dihydroneopterin <=> Glycolaldehyde + 6-hydroxymethyl dihydropterin  (cytosol)
   Genes: 1598_._317_._peg_._1689

2. ATP:2-amino-4-hydroxy-6-hydroxymethyl-7,8-dihydropteridine 6'-pyrophosphotransferase, EC 2.7.6.3
   ATP + 6-hydroxymethyl dihydropterin <=> AMP + H+ + 2-Amino-4-hydroxy-6-hydroxymethyl-7-8-dihydropteridinediphosphate  (cytosol)
   Genes: 1598_._317_._peg_._1688

3. 2-amino-4-hydroxy-6-hydroxymethyl-7,8-dihydropteridine-diphosphate:4-aminobenzoate 2-amino-4-hydroxydihydropteridine-6-methenyltransferase, EC 2.5.1.15
   ABEE + 2-Amino-4-hydroxy-6-hydroxymethyl-7-8-dihydropteridinediphosphate => PPi + H+ + Dihydropteroate  (cytosol)
   Genes: 1598_._317_._peg_._1684 or 1598_._317_._peg_._1377

4. 2-amino-4-hydroxy-6-hydroxymethyl-7,8-dihydropteridine:4-aminobenzoate 2-amino-4-hydroxydihydropteridine-6-methenyltransferase, EC 2.5.1.15
   ABEE + 6-hydroxymethyl dihydropterin <=> H2O + Dihydropteroate  (cytosol)
   Genes: 1598_._317_._peg_._1684 or 1598_._317_._peg_._1377

5. 7,8-dihydropteroate:L-glutamate ligase (ADP-forming), EC 6.3.2.12, 6.3.2.17
   ATP + L-Glutamate + Dihydropteroate => ADP + Phosphate + H+ + Dihydrofolate  (cytosol)
   Genes: (1598_._317_._peg_._1686 or 1598_._317_._peg_._351) and (1598_._317_._peg_._1686 or 1598_._317_._peg_._351)

6. GTP 8,9-hydrolase, EC 3.5.4.16
   H2O + GTP => Formamidopyrimidine nucleoside triphosphate  (cytosol)
   Genes: 1598_._317_._peg_._1687

7. formamidopyrimidine nucleoside triphosphate amidohydrolase, EC 3.5.4.16
   H2O + Formamidopyrimidine nucleoside triphosphate <=> Formate + H+ + 2,5-Diaminopyrimidine nucleoside triphosphate  (cytosol)
   Genes: 1598_._317_._peg_._1687

8. 2,5-Diaminopyrimidine nucleoside triphosphate mutase, EC 3.5.4.16
   2,5-Diaminopyrimidine nucleoside triphosphate <=> 2,5-Diamino-6-(5'-triphosphoryl-3',4'-trihydroxy-2'-oxopentyl)- amino-4-oxopyrimidine  (cytosol)
   Genes: 1598_._317_._peg_._1687

9. 2-Amino-4-hydroxy-6-(erythro-1,2,3-trihydroxypropyl) dihydropteridine triphosphate hydrolase, EC 3.5.4.16
   2,5-Diamino-6-(5'-triphosphoryl-3',4'-trihydroxy-2'-oxopentyl)- amino-4-oxopyrimidine => H2O + 7,8-Dihydroneopterin 3'-triphosphate  (cytosol)
   Genes: 1598_._317_._peg_._1687

10. Tetrahydrofolate:L-glutamate gamma-ligase (ADP-forming), EC 6.3.2.17
   ATP + L-Glutamate + Tetrahydrofolate => ADP + Phosphate + H+ + THF-L-glutamate  (cytosol)
   Genes: (1598_._317_._peg_._1686 or 1598_._317_._peg_._351) and (1598_._317_._peg_._1686 or 1598_._317_._peg_._351)

Genes: 1598_._317_._peg_._1684, 1598_._317_._peg_._1377, 1598_._317_._peg_._1689, 1598_._317_._peg_._1687, 1598_._317_._peg_._1688, 1598_._317_._peg_._1686, 1598_._317_._peg_._351

Subsystem: Folate biosynthesis